Zeatin biosynthesis in Campylobacter coli 86119
Subsystem of AGORA2 Campylobacter coli 86119, a genome-scale metabolic model of Campylobacter coli 86119, version 2.01. It holds 3 reactions and 3 genes.

1. 2-Isopentenyl-diphosphate:ATP delta2-isopentenyltransferase (2IPDPIPT)
   ATP + Dimethylallyl diphosphate + proton <=> Isopentenyladenosine-5-triphosphate + Diphosphate  (cytosol)
   Genes: CCO16_RS05745 or WP_002789858.1

2. O-Acetyl-L-serine acetate-lyase (adding N6-substituted adenine) (ASAL)
   O-Acetyl-L-serine + trans-Zeatin <=> Acetate + proton + Lupinate  (cytosol)
   Genes: FOC43_RS04040

3. 2-Isopentenyl-diphosphate:ADP delta2-isopentenyltransferase (IPDPIPT)
   ADP + Dimethylallyl diphosphate + proton <=> Isopnetenyladenosine-5-diphosphate + Diphosphate  (cytosol)
   Genes: WP_002789858.1 or CCO16_RS05745